3-methylbutanol biosynthesis (engineered) in an organism or community that the file does not name
Subsystem of output_pathwaytools_UTI89 (PaulineGHG/aucomana), a genome-scale metabolic model of an organism or community that the file does not name. It holds 5 reactions and 5 genes.

1. 2-isopropylmalate synthase (2-ISOPROPYLMALATESYN-RXN)
   H2O + acetyl-CoA + 3-methyl-2-oxobutanoate → H+ + (2S)-2-isopropylmalate + coenzyme A  (cytosol)
   Genes: UTI89_C0081

2. 3-isopropylmalate dehydratase (3-ISOPROPYLMALISOM-RXN)
   2-isopropylmaleate + H2O ⇌ (2S)-2-isopropylmalate  (cytosol)
   Genes: (UTI89_C0078) or (UTI89_C0079)

3. 3-isopropylmalate dehydrogenase (3-ISOPROPYLMALDEHYDROG-RXN)
   (2R,3S)-3-isopropylmalate + NAD+ → (2S)-2-isopropyl-3-oxosuccinate + NADH + H+  (cytosol)
   Genes: (UTI89_C3165) or (UTI89_C0080)

4. 2-Oxo-4-methyl-3-carboxypentanoate decarboxylation (RXN-7800)
   H+ + (2S)-2-isopropyl-3-oxosuccinate → 4-methyl-2-oxopentanoate + CO2  (cytosol)

5. 3-isopropylmalate dehydratase (RXN-8991)
   (2R,3S)-3-isopropylmalate ⇌ 2-isopropylmaleate + H2O  (cytosol)
   Genes: (UTI89_C0078) or (UTI89_C0079)